One subsystem of AGORA2 Escherichia coli KTE68, a genome-scale metabolic model of Escherichia coli KTE68, version 2.01: 4 reactions and 3 genes.

reaction | equation | compartment | EC | gene rule | PMID
Dimethylallyltranstransferase | Dimethylallyl diphosphate + Isopentenyl diphosphate -> Geranyl diphosphate + Diphosphate | cytosol | 2.5.1.1 | A1U9_RS24720 and unknown genes and A1U9_RS04125 | -
Geranyltranstransferase | Geranyl diphosphate + Isopentenyl diphosphate -> Farnesyl diphosphate + Diphosphate | cytosol | 2.5.1.10 | (A1U9_RS24720 and unknown gene and A1U9_RS04125 and unknown gene) or A1U9_RS24720 | -
Farnesyltranstransferase | Farnesyl diphosphate + Isopentenyl diphosphate -> 2-trans,6-trans,10-trans-geranylgeranyl diphosphate(3-) + Diphosphate | cytosol | 2.5.1.29 | A1U9_RS04125 | -
Farnesyltranstransferase (Trans, Trans, Cis-Geranylgeranyl Diphosphate-Generating) | Farnesyl diphosphate + Isopentenyl diphosphate -> Diphosphate + trans,trans,cis-Geranylgeranyl diphosphate | cytosol | 2.5.1.- | A1U9_RS17115 | -

Subsystem: Cholesterol metabolism